MetaCyc:photorespiration III in an organism or community that the file does not name
Subsystem of Model Exported from COBRA Toolbox (emilpaulitz/PCM), a genome-scale metabolic model of an organism or community that the file does not name. It holds 6 reactions and 6 genes.

reaction | equation | compartment | EC | gene rule | PMID
R01388: D-glycerate:NAD+ 2-oxidoreductase | NADH + Hydroxypyruvate + 0.447825 prot_standard => Glycerate + NAD+ | chloroplast | 1.1.1.26, 1.1.1.29, 1.1.1.81 | - | -
GCEAK_h: GCEA kinase | Adenosine 5-triphosphate + Glycerate + 0.334758 prot_G00296 => Adenosine 5-diphosphate + H+, proton + 3-Phosphoglycerate | chloroplast | 2.7.1.31 | ATBay_0_1G72680 | -
RBO_h_EXP_1: RuBisCO | O2, oxygen + Ribulose 1,5-bisphosphate + 3 rubisco carboxylation/oxygenation constraint + 1.14905 prot_G00126 + 3.58774 prot_O03042 => 2 H+, proton + 3-Phosphoglycerate + 2-Phosphoglycolate | chloroplast | 4.1.1.39 | ATBay_0_1G60090 and AtCg00490 | -
R01334: 2-phosphoglycolate phosphohydrolase | H2O, water + 2-Phosphoglycolate + 0.0315963 prot_G01231 => Orthophosphate + Glycolate | chloroplast | 3.1.3.18 | ATBay_0_5G36600 | -
RBO_h_EXP_2: RuBisCO | O2, oxygen + Ribulose 1,5-bisphosphate + 3 rubisco carboxylation/oxygenation constraint + 1.15244 prot_G01535 + 3.58774 prot_O03042 => 2 H+, proton + 3-Phosphoglycerate + 2-Phosphoglycolate | chloroplast | 4.1.1.39 | ATBay_0_5G37960 and AtCg00490 | -
RBO_h_EXP_3: RuBisCO | O2, oxygen + Ribulose 1,5-bisphosphate + 3 rubisco carboxylation/oxygenation constraint + 1.15257 prot_G01389 + 3.58774 prot_O03042 => 2 H+, proton + 3-Phosphoglycerate + 2-Phosphoglycolate | chloroplast | 4.1.1.39 | ATBay_0_5G37970 and AtCg00490 | -